Reactions with no subsystem in an organism or community that the file does not name (part 3 of 10)
Subsystem of Mergem of model_cgriseus translated to metanetx (mergem v1.1.0) (natJimenez/eukaryo_methods), a genome-scale metabolic model of an organism or community that the file does not name. It holds 1191 reactions and 1516 genes.

252. dATP + D-Fructose <=> dADP + D-Fructose 6-phosphate (R01140__cytop), EC 2.7.1.1
   D-Fructose + dATP ⇌ dADP + D-Fructose 6-phosphate  (cytoplasmic)
   Genes: EGW08626_1 or EGV93783_1 or EGV96489_1 or EGW02420_1 or EGV96340_1 or EGV93784_1
   KEGG R01140

253. beta-D-Fructose 2,6-bisphosphate + H2O <=> D-Fructose 6-phosphate + Orthophosphate (R00763__cytop), EC 3.1.3.46
   beta-D-Fructose 2,6-bisphosphate + H2O ⇌ Orthophosphate + D-Fructose 6-phosphate  (cytoplasmic)
   Genes: EGV92135_1 or I79_000011 or EGV98498_1 or EGW00959_1 or EGW02315_1
   KEGG R00763

254. D-Mannose 6-phosphate <=> D-Fructose 6-phosphate (R00772__cytop), EC 5.3.1.8
   D-Mannose 6-phosphate ⇌ D-Fructose 6-phosphate  (cytoplasmic)
   Genes: EGW04018_1
   KEGG R00772

255. ATP + D-Fructose <=> ADP + D-Fructose 6-phosphate (R00760__cytop), EC 2.7.1.4, 2.7.1.1
   D-Fructose + ATP ⇌ ADP + D-Fructose 6-phosphate  (cytoplasmic)
   Genes: EGW08626_1 or EGV93783_1 or EGV93784_1 or EGV96489_1 or EGW02420_1 or EGV96340_1
   KEGG R00760

256. D-Glucose 6-phosphate <=> D-Fructose 6-phosphate (R00771__cytop)
   D-Glucose 6-phosphate ⇌ D-Fructose 6-phosphate  (cytoplasmic)
   KEGG R00771

257. ADP + D-Glucosamine <=> AMP + D-Glucosamine 6-phosphate (R12594__cytop), EC 2.7.1.147
   ADP + D-Glucosamine ⇌ D-Glucosamine 6-phosphate + AMP  (cytoplasmic)
   Genes: EGW02121_1
   KEGG R12594

258. ATP + D-Hexose <=> ADP + D-Hexose 6-phosphate (R02848__cytop), EC 2.7.1.1
   ATP + D-Hexose ⇌ ADP + D-Hexose 6-phosphate  (cytoplasmic)
   Genes: EGV93783_1 or EGW02420_1 or EGW08626_1 or EGV93784_1 or EGV96489_1 or EGV96340_1
   KEGG R02848

259. L-Cysteine-S-conjugate + H2O <=> Thiol + Ammonia + Pyruvate (R12188__cytop), EC 4.4.1.13
   H2O + L-Cysteine-S-conjugate ⇌ Ammonia + Thiol + Pyruvate  (cytoplasmic)
   Genes: EGW05304_1
   KEGG R12188

260. 2-Acetolactate + Thiamin diphosphate <=> 2-(alpha-Hydroxyethyl)thiamine diphosphate + Pyruvate (R03050__cytop), EC 2.2.1.6
   2-Acetolactate + Thiamin diphosphate ⇌ 2-(alpha-Hydroxyethyl)thiamine diphosphate + Pyruvate  (cytoplasmic)
   Genes: EGV95477_1
   KEGG R03050

261. Ubiquitin C-terminal thiolester + H2O <=> Ubiquitin + Thiol (R02418__cytop), EC 3.4.19.12
   Ubiquitin C-terminal thiolester + H2O ⇌ Ubiquitin + Thiol  (cytoplasmic)
   Genes: EGW14519_1 or EGW10624_1 or EGV94931_1 or EGW05193_1 or EGV93377_1 or EGW09727_1 or EGW11359_1 or EGV98545_1 or EGW11889_1 or I79_000989 or EGW01029_1 or EGW00807_1 or EGW08558_1 or EGW00320_1 or EGV96666_1 or I79_000777 or EGV96093_1 or EGW00217_1 or EGW00879_1 or EGW08340_1 or EGW14254_1 or EGV98618_1 or EGW01028_1 or EGW13366_1 or EGW13381_1 or EGW00513_1 or EGW06080_1 or EGW04992_1 or EGV94411_1 or EGV95754_1 or EGW07798_1 or EGW04213_1 or EGV91218_1 or EGW08943_1 or EGW10484_1 or EGW13659_1 or EGW05141_1 or EGW13022_1 or EGW02496_1 or EGW07160_1 or EGW11440_1 or EGV93188_1 or EGV94785_1 or EGV92746_1 or EGV93584_1 or EGV94818_1 or EGV91464_1 or EGW08409_1 or EGW15120_1 or EGW14763_1 or EGW12676_1 or EGW08411_1 or EGW07332_1 or EGW12205_1 or EGW10427_1 or EGV94851_1 or EGW14798_1 or EGV96851_1 or EGV94712_1 or I79_000267 or I79_000586 or EGV96665_1 or EGV96909_1 or EGW13188_1 or EGV95755_1 or EGV96981_1 or EGW09053_1 or EGV95419_1 or EGW11613_1 or EGV99830_1 or EGW11666_1 or EGV93834_1 or EGW09898_1 or EGW10132_1 or EGV92835_1 or EGW00865_1 or EGW01686_1 or EGV97881_1 or EGV99415_1 or EGV96895_1 or EGW14764_1 or EGW00961_1 or EGW04826_1 or EGW11306_1 or EGV91661_1 or EGW02843_1 or EGV96910_1 or EGV96926_1 or EGV96927_1
   KEGG R02418

262. [Sulfatase]-L-cysteine + Oxygen + 2 Thiol <=> [Sulfatase]-3-oxo-L-alanine + Hydrogen sulfide + Oxidized thiol-containing reductant + H2O (R11878__cytop), EC 1.8.3.7
   [Sulfatase]-L-cysteine + Oxygen + 2 Thiol ⇌ Oxidized thiol-containing reductant + [Sulfatase]-3-oxo-L-alanine + H2O + Hydrogen sulfide  (cytoplasmic)
   Genes: EGV92033_1 or EGW12699_1
   KEGG R11878

263. 14alpha-Methylsteroid + 3 [Reduced NADPH---hemoprotein reductase] + 3 Oxygen <=> Delta14-Steroid + Formate + 3 [Oxidized NADPH---hemoprotein reductase] + 4 H2O (R12118__cytop), EC 1.14.14.154
   14alpha-Methylsteroid + 3 Oxygen + 3 [Reduced NADPH---hemoprotein reductase] ⇌ Delta14-Steroid + 3 [Oxidized NADPH---hemoprotein reductase] + 4 H2O + Formate  (cytoplasmic)
   Genes: EGV95701_1
   KEGG R12118

264. 14alpha-Formylsteroid + [Reduced NADPH---hemoprotein reductase] + Oxygen <=> Delta14-Steroid + Formate + [Oxidized NADPH---hemoprotein reductase] + H2O (R12121__cytop), EC 1.14.14.154
   Oxygen + 14alpha-Formylsteroid + [Reduced NADPH---hemoprotein reductase] ⇌ Delta14-Steroid + [Oxidized NADPH---hemoprotein reductase] + H2O + Formate  (cytoplasmic)
   Genes: EGV95701_1
   KEGG R12121

265. Formyl-L-methionyl peptide + H2O <=> Methionyl peptide + Formate (R05635__cytop), EC 3.5.1.88
   Formyl-L-methionyl peptide + H2O ⇌ Methionyl peptide + Formate  (cytoplasmic)
   Genes: EGW04755_1
   KEGG R05635

266. Testosterone + 3 Oxygen + 3 [Reduced NADPH---hemoprotein reductase] <=> Estradiol-17beta + Formate + 4 H2O + 3 [Oxidized NADPH---hemoprotein reductase] (R10511__cytop), EC 1.14.14.14
   3 Oxygen + Testosterone + 3 [Reduced NADPH---hemoprotein reductase] ⇌ 3 [Oxidized NADPH---hemoprotein reductase] + Estradiol-17beta + 4 H2O + Formate  (cytoplasmic)
   Genes: EGW14179_1
   KEGG R10511

267. Androstenedione + 3 Oxygen + 3 [Reduced NADPH---hemoprotein reductase] <=> Estrone + Formate + 4 H2O + 3 [Oxidized NADPH---hemoprotein reductase] (R10515__cytop), EC 1.14.14.14
   3 Oxygen + Androstenedione + 3 [Reduced NADPH---hemoprotein reductase] ⇌ 3 [Oxidized NADPH---hemoprotein reductase] + Estrone + 4 H2O + Formate  (cytoplasmic)
   Genes: EGW14179_1
   KEGG R10515

268. Long-chain fatty acid + [Reduced NADPH---hemoprotein reductase] + Oxygen <=> omega-Hydroxy-long-chain fatty acid + [Oxidized NADPH---hemoprotein reductase] + H2O (R12072__cytop), EC 1.14.14.80
   Oxygen + Long-chain fatty acid + [Reduced NADPH---hemoprotein reductase] ⇌ [Oxidized NADPH---hemoprotein reductase] + omega-Hydroxy-long-chain fatty acid + H2O  (cytoplasmic)
   Genes: EGV94556_1 or EGV94557_1 or EGV94555_1 or EGV94558_1 or EGW13730_1 or EGV94554_1 or EGV94559_1
   KEGG R12072

269. 14alpha-Methylsteroid + [Reduced NADPH---hemoprotein reductase] + Oxygen <=> 14alpha-Hydroxymethylsteroid + [Oxidized NADPH---hemoprotein reductase] + H2O (R12119__cytop), EC 1.14.14.154
   14alpha-Methylsteroid + Oxygen + [Reduced NADPH---hemoprotein reductase] ⇌ 14alpha-Hydroxymethylsteroid + [Oxidized NADPH---hemoprotein reductase] + H2O  (cytoplasmic)
   Genes: EGV95701_1
   KEGG R12119

270. (4Z,7Z,10Z,13Z,16Z,19Z)-Docosahexaenoic acid + [Reduced NADPH---hemoprotein reductase] + Oxygen <=> 22-Hydroxydocosahexaenoate + [Oxidized NADPH---hemoprotein reductase] + H2O (R10795__cytop), EC 1.14.14.79
   (4Z,7Z,10Z,13Z,16Z,19Z)-Docosahexaenoic acid + Oxygen + [Reduced NADPH---hemoprotein reductase] ⇌ [Oxidized NADPH---hemoprotein reductase] + 22-Hydroxydocosahexaenoate + H2O  (cytoplasmic)
   Genes: EGW13730_1
   KEGG R10795

271. Steroid + [Reduced NADPH---hemoprotein reductase] + Oxygen <=> 17alpha-Hydroxysteroid + [Oxidized NADPH---hemoprotein reductase] + H2O (R02131__cytop), EC 1.14.14.19
   Oxygen + Steroid + [Reduced NADPH---hemoprotein reductase] ⇌ [Oxidized NADPH---hemoprotein reductase] + 17alpha-Hydroxysteroid + H2O  (cytoplasmic)
   Genes: EGW01962_1 or EGV95259_1
   KEGG R02131

272. [Reduced NADPH---hemoprotein reductase] + Alkane + Oxygen <=> [Oxidized NADPH---hemoprotein reductase] + ROH + H2O (R04122__cytop), EC 1.14.14.1
   Oxygen + Alkane + [Reduced NADPH---hemoprotein reductase] ⇌ [Oxidized NADPH---hemoprotein reductase] + ROH + H2O  (cytoplasmic)
   Genes: EGW04815_1 or EGW06425_1 or EGW03088_1 or EGW12817_1 or EGW10675_1 or EGV95491_1 or EGW07350_1 or EGW14815_1 or EGV95894_1 or EGW06424_1 or EGW12120_1 or EGW12472_1 or EGW15275_1 or EGW03894_1 or EGW10676_1 or EGW02098_1 or EGV97799_1 or EGV96296_1 or EGW06423_1 or EGW14816_1 or EGW10542_1 or EGW10541_1 or EGW12122_1 or EGV95893_1 or EGW12471_1 or EGV95895_1 or EGW12186_1 or EGW10674_1 or EGV95493_1 or EGV97337_1 or EGW12818_1 or EGW10540_1 or EGV95173_1 or EGW13565_1 or EGV95174_1 or EGW06426_1 or EGV97335_1 or EGV95492_1 or EGV94226_1 or EGV93386_1 or EGW13195_1 or EGW14145_1 or EGW10678_1 or EGW14144_1 or EGW04814_1 or EGW10545_1 or EGW12121_1 or EGW06422_1 or EGW04178_1 or EGV95172_1 or EGV93515_1 or EGW10673_1 or EGW02827_1 or EGW10677_1 or EGW06420_1 or EGV97526_1 or EGV99122_1 or EGW02097_1 or EGV95496_1 or EGV99309_1 or EGV99123_1 or EGV95175_1 or EGV95494_1
   KEGG R04122

273. Thioredoxin + ROOH <=> Thioredoxin disulfide + H2O + ROH (R12570__cytop), EC 1.11.1.24
   ROOH + Thioredoxin ⇌ Thioredoxin disulfide + ROH + H2O  (cytoplasmic)
   Genes: EGV94592_1 or EGV96726_1 or EGW02857_1 or EGW00605_1 or EGW11718_1
   KEGG R12570

274. beta-D-Mannoside + H2O <=> ROH + D-Mannose (R08613__cytop)
   beta-D-Mannoside + H2O ⇌ D-Mannose + ROH  (cytoplasmic)
   KEGG R08613

275. L-Methionine + Thioredoxin disulfide + H2O <=> L-Methionine (S)-S-oxide + Thioredoxin (R07606__cytop), EC 1.8.4.11, 1.8.4.13
   L-Methionine + Thioredoxin disulfide + H2O ⇌ L-Methionine (S)-S-oxide + Thioredoxin  (cytoplasmic)
   Genes: EGW10344_1
   KEGG R07606

276. 5-Fluorodeoxyuridine diphosphate + Thioredoxin disulfide + H2O <=> 5-Fluorouridine diphosphate + Thioredoxin (R11893__cytop), EC 1.17.4.1
   Thioredoxin disulfide + H2O + 5-Fluorodeoxyuridine diphosphate ⇌ 5-Fluorouridine diphosphate + Thioredoxin  (cytoplasmic)
   Genes: EGW09565_1 or EGW00015_1 or EGW09987_1 or EGV96290_1
   KEGG R11893

277. ATP + 5-Fluorouridine monophosphate <=> ADP + 5-Fluorouridine diphosphate (R11891__cytop), EC 2.7.4.14
   5-Fluorouridine monophosphate + ATP ⇌ 5-Fluorouridine diphosphate + ADP  (cytoplasmic)
   Genes: EGW01255_1 or EGV93588_1 or EGV93745_1
   KEGG R11891

278. ATP + 5-Fluorouridine diphosphate <=> ADP + 5-Fluorouridine triphosphate (R11894__cytop), EC 2.7.4.6
   5-Fluorouridine diphosphate + ATP ⇌ ADP + 5-Fluorouridine triphosphate  (cytoplasmic)
   Genes: EGW11261_1 or EGV99751_1 or EGW08267_1 or EGW02660_1 or EGW05467_1 or EGW04425_1 or EGW08268_1 or EGW04365_1 or EGW13933_1 or EGV92142_1 or EGV93745_1 or EGW01255_1
   KEGG R11894

279. Peptide-L-methionine + Thioredoxin disulfide + H2O <=> Peptide-L-methionine (S)-S-oxide + Thioredoxin (R04120__cytop), EC 1.8.4.11
   Thioredoxin disulfide + H2O + Peptide-L-methionine ⇌ Peptide-L-methionine (S)-S-oxide + Thioredoxin  (cytoplasmic)
   Genes: EGW10344_1
   KEGG R04120

280. L-Methionine + Thioredoxin disulfide + H2O <=> L-Methionine (R)-S-oxide + Thioredoxin (R07608__cytop), EC 1.8.4.14
   L-Methionine + Thioredoxin disulfide + H2O ⇌ Thioredoxin + L-Methionine (R)-S-oxide  (cytoplasmic)
   Genes: EGV95989_1
   KEGG R07608

281. 2'-Deoxyribonucleoside diphosphate + Thioredoxin disulfide + H2O <=> Ribonucleoside diphosphate + Thioredoxin (R04294__cytop), EC 1.17.4.1
   2'-Deoxyribonucleoside diphosphate + Thioredoxin disulfide + H2O ⇌ Ribonucleoside diphosphate + Thioredoxin  (cytoplasmic)
   Genes: EGW09987_1 or EGW09565_1 or EGW00015_1 or EGV96290_1
   KEGG R04294

282. Peptide-L-methionine + Thioredoxin disulfide + H2O <=> Peptide-L-methionine (R)-S-oxide + Thioredoxin (R07607__cytop), EC 1.8.4.12
   Thioredoxin disulfide + H2O + Peptide-L-methionine ⇌ Thioredoxin + Peptide-L-methionine (R)-S-oxide  (cytoplasmic)
   Genes: EGV95989_1 or EGW05135_1
   KEGG R07607

283. 14alpha-Hydroxymethylsteroid + [Reduced NADPH---hemoprotein reductase] + Oxygen <=> 14alpha-Formylsteroid + [Oxidized NADPH---hemoprotein reductase] + 2 H2O (R12120__cytop), EC 1.14.14.154
   14alpha-Hydroxymethylsteroid + Oxygen + [Reduced NADPH---hemoprotein reductase] ⇌ [Oxidized NADPH---hemoprotein reductase] + 2 H2O + 14alpha-Formylsteroid  (cytoplasmic)
   Genes: EGV95701_1
   KEGG R12120

284. [Oxidized NADPH---hemoprotein reductase] + NADPH + H+ <=> [Reduced NADPH---hemoprotein reductase] + NADP+ (R08551__cytop), EC 1.6.2.4
   [Oxidized NADPH---hemoprotein reductase] + NADPH + H+ ⇌ NADP+ + [Reduced NADPH---hemoprotein reductase]  (cytoplasmic)
   Genes: EGW01833_1
   KEGG R08551

285. Acyl-[acyl-carrier protein] + Malonyl-[acyl-carrier protein] <=> 3-Oxoacyl-[acyl-carrier protein] + CO2 + Acyl-carrier protein (R02768__cytop), EC 2.3.1.179, 2.3.1.41
   Malonyl-[acyl-carrier protein] + Acyl-[acyl-carrier protein] ⇌ CO2 + 3-Oxoacyl-[acyl-carrier protein] + Acyl-carrier protein  (cytoplasmic)
   Genes: EGV92261_1
   KEGG R02768

286. Octanoyl-[acp] + Lipoyl-carrier protein E2 <=> [Lipoyl-carrier protein E2]-N6-octanoyl-L-lysine + Acyl-carrier protein (R12427__cytop)
   Lipoyl-carrier protein E2 + Octanoyl-[acp] ⇌ [Lipoyl-carrier protein E2]-N6-octanoyl-L-lysine + Acyl-carrier protein  (cytoplasmic)
   KEGG R12427

287. ATP + Octanoic acid + Lipoyl-carrier protein E2 <=> [Lipoyl-carrier protein E2]-N6-octanoyl-L-lysine + AMP + Diphosphate (R12429__cytop)
   Octanoic acid + Lipoyl-carrier protein E2 + ATP ⇌ Diphosphate + [Lipoyl-carrier protein E2]-N6-octanoyl-L-lysine + AMP  (cytoplasmic)
   KEGG R12429

288. 2,3-Dehydroacyl-CoA + sn-Glycerol 3-phosphate <=> CoA + 1-Acyl-sn-glycerol 3-phosphate (R02617__cytop), EC 2.3.1.15
   2,3-Dehydroacyl-CoA + sn-Glycerol 3-phosphate ⇌ CoA + 1-Acyl-sn-glycerol 3-phosphate  (cytoplasmic)
   Genes: EGW11247_1 or EGW04974_1 or EGV95030_1 or EGW03352_1
   KEGG R02617

289. 1-Acyl-sn-glycerol 3-phosphate + H2O <=> 1-Acylglycerol + Orthophosphate (R11527__cytop), EC 3.1.3.106
   H2O + 1-Acyl-sn-glycerol 3-phosphate ⇌ 1-Acylglycerol + Orthophosphate  (cytoplasmic)
   KEGG R11527

290. 1-Alkyl-2-acetyl-sn-glycerol + H2O <=> 1-Alkyl-sn-glycerol + Acetate (R04043__cytop), EC 3.1.1.71
   1-Alkyl-2-acetyl-sn-glycerol + H2O ⇌ Acetate + 1-Alkyl-sn-glycerol  (cytoplasmic)
   Genes: EGW06335_1 or EGW10384_1 or EGW06334_1 or EGW10257_1 or EGW10255_1
   KEGG R04043

291. N(omega)-(ADP-D-ribosyl)-L-arginine + H2O <=> L-Arginine + ADP-ribose (R01886__cytop), EC 3.2.2.19
   N(omega)-(ADP-D-ribosyl)-L-arginine + H2O ⇌ L-Arginine + ADP-ribose  (cytoplasmic)
   Genes: EGW07248_1 or EGW13240_1
   KEGG R01886

292. L-Arginine + H2O + Oxygen <=> 5-Guanidino-2-oxopentanoate + Ammonia + Hydrogen peroxide (R11604__cytop)
   Oxygen + L-Arginine + H2O ⇌ 5-Guanidino-2-oxopentanoate + Ammonia + Hydrogen peroxide  (cytoplasmic)
   KEGG R11604

293. Iminoarginine + H2O <=> 5-Guanidino-2-oxopentanoate + Ammonia (R11017__cytop), EC 1.4.99.6
   Iminoarginine + H2O ⇌ 5-Guanidino-2-oxopentanoate + Ammonia  (cytoplasmic)
   KEGG R11017

294. Protein-L-arginine + 2-Oxoglutarate + Oxygen <=> [Protein]-(3R)-3-hydroxy-L-arginine + Succinate + CO2 (R12645__cytop)
   Oxygen + Protein-L-arginine + 2-Oxoglutarate ⇌ [Protein]-(3R)-3-hydroxy-L-arginine + Succinate + CO2  (cytoplasmic)
   KEGG R12645

295. Succinyl-CoA + 3-Hydroxy-3-methylglutarate <=> Succinate + (S)-3-Hydroxy-3-methylglutaryl-CoA (R02084__cytop), EC 2.8.3.13
   Succinyl-CoA + 3-Hydroxy-3-methylglutarate ⇌ (S)-3-Hydroxy-3-methylglutaryl-CoA + Succinate  (cytoplasmic)
   Genes: EGV97360_1
   KEGG R02084

296. (S)-3-Hydroxy-3-methylglutaryl-CoA + H2O <=> CoA + 3-Hydroxy-3-methylglutarate (R02083__cytop), EC 3.1.2.5
   (S)-3-Hydroxy-3-methylglutaryl-CoA + H2O ⇌ CoA + 3-Hydroxy-3-methylglutarate  (cytoplasmic)
   Genes: EGV98313_1 or EGV97691_1
   KEGG R02083

297. 5-Methylcytosine in DNA + 2-Oxoglutarate + Oxygen <=> 5-Hydroxymethylcytosine in DNA + Succinate + CO2 (R11030__cytop)
   Oxygen + 5-Methylcytosine in DNA + 2-Oxoglutarate ⇌ Succinate + 5-Hydroxymethylcytosine in DNA + CO2  (cytoplasmic)
   KEGG R11030

298. Phytanoyl-CoA + 2-Oxoglutarate + Oxygen <=> 2-Hydroxyphytanoyl-CoA + Succinate + CO2 (R05722__cytop)
   Oxygen + Phytanoyl-CoA + 2-Oxoglutarate ⇌ 2-Hydroxyphytanoyl-CoA + Succinate + CO2  (cytoplasmic)
   KEGG R05722

299. Protein N6,N6,N6-trimethyl-L-lysine + 2 2-Oxoglutarate + 2 Oxygen <=> Protein N6-methyl-L-lysine + 2 Succinate + 2 Formaldehyde + 2 CO2 (R12459__cytop), EC 1.14.11.66, 1.14.11.68
   2 Oxygen + Protein N6,N6,N6-trimethyl-L-lysine + 2 2-Oxoglutarate ⇌ 2 Succinate + 2 CO2 + 2 Formaldehyde + Protein N6-methyl-L-lysine  (cytoplasmic)
   Genes: EGV95464_1 or EGV93720_1 or EGW11924_1 or EGV95463_1 or EGW08116_1 or EGW13521_1 or EGV92642_1 or EGV93879_1 or EGW11925_1
   KEGG R12459

300. Peptide L-aspartate + 2-Oxoglutarate + Oxygen <=> Peptide 3-hydroxy-L-aspartate + Succinate + CO2 (R04073__cytop), EC 1.14.11.16
   Oxygen + Peptide L-aspartate + 2-Oxoglutarate ⇌ Succinate + CO2 + Peptide 3-hydroxy-L-aspartate  (cytoplasmic)
   Genes: EGW03525_1
   KEGG R04073

301. DNA 6-methylaminopurine + 2-Oxoglutarate + Oxygen <=> DNA adenine + Formaldehyde + Succinate + CO2 (R11345__cytop), EC 1.14.11.51
   Oxygen + DNA 6-methylaminopurine + 2-Oxoglutarate ⇌ DNA adenine + Succinate + CO2 + Formaldehyde  (cytoplasmic)
   Genes: EGW01847_1
   KEGG R11345

302. Protein histidine + 2-Oxoglutarate + Oxygen <=> [Protein]-(3S)-3-hydroxy-L-histidine + Succinate + CO2 (R13015__cytop), EC 1.14.11.79
   Protein histidine + Oxygen + 2-Oxoglutarate ⇌ Succinate + CO2 + [Protein]-(3S)-3-hydroxy-L-histidine  (cytoplasmic)
   Genes: EGW10276_1
   KEGG R13015

303. Protein N6,N6,N6-trimethyl-L-lysine + 2-Oxoglutarate + Oxygen <=> Protein N6,N6-dimethyl-L-lysine + Succinate + Formaldehyde + CO2 (R12460__cytop), EC 1.14.11.66, 1.14.11.68, 1.14.11.67
   Oxygen + Protein N6,N6,N6-trimethyl-L-lysine + 2-Oxoglutarate ⇌ Succinate + CO2 + Formaldehyde + Protein N6,N6-dimethyl-L-lysine  (cytoplasmic)
   Genes: EGV93720_1 or EGV95464_1 or EGW11924_1 or EGW09388_1 or EGW13521_1 or EGV92642_1 or EGW02161_1 or EGV95463_1 or EGW02336_1 or EGW08116_1 or I79_001304 or EGW11925_1 or EGV93879_1
   KEGG R12460

304. Succinyl-CoA + 3-Oxo acid <=> Succinate + 3-Oxoacyl-CoA (R01780__cytop)
   Succinyl-CoA + 3-Oxo acid ⇌ Succinate + 3-Oxoacyl-CoA  (cytoplasmic)
   KEGG R01780

305. Succinyl-CoA + H2O <=> CoA + Succinate (R00407__cytop), EC 3.1.2.3
   Succinyl-CoA + H2O ⇌ Succinate + CoA  (cytoplasmic)
   Genes: EGV97691_1 or EGV98313_1
   KEGG R00407

306. Methanol + Hydrogen peroxide <=> Formaldehyde + 2 H2O (R00602__cytop), EC 1.11.1.21, 1.11.1.7
   Hydrogen peroxide + Methanol ⇌ Formaldehyde + 2 H2O  (cytoplasmic)
   Genes: EGV96616_1 or EGW04910_1 or EGV96614_1 or EGV96617_1 or EGW04907_1
   KEGG R00602

307. Methylamine + Oxygen + H2O <=> Formaldehyde + Ammonia + Hydrogen peroxide (R06154__cytop), EC 1.4.3.21
   Oxygen + Methylamine + H2O ⇌ Ammonia + Hydrogen peroxide + Formaldehyde  (cytoplasmic)
   Genes: EGV91792_1 or EGV97091_1 or EGW08067_1 or EGV91793_1 or EGW08065_1 or EGV97092_1
   KEGG R06154

308. 2'-Deoxy-5-hydroxymethylcytidine-5'-triphosphate <=> 5-Hydroxymethylcytosine in DNA (R11029__cytop), EC 2.7.7.7
   2'-Deoxy-5-hydroxymethylcytidine-5'-triphosphate ⇌ 5-Hydroxymethylcytosine in DNA  (cytoplasmic)
   Genes: EGW08305_1 or EGW11494_1 or EGV95023_1 or EGW11039_1 or EGW10314_1 or I79_000738 or EGW00391_1 or EGV95615_1 or EGW07626_1 or EGV97139_1 or EGW08622_1 or EGW15192_1 or EGV94861_1 or EGW10119_1 or I79_000351 or I79_000465 or EGW02438_1 or EGW14338_1 or EGV98018_1 or EGW03276_1 or EGW13445_1 or EGW01126_1 or EGW09529_1
   KEGG R11029

309. Protein-L-arginine + H2O <=> Protein L-citrulline + Ammonia (R02621__cytop), EC 3.5.3.15
   Protein-L-arginine + H2O ⇌ Ammonia + Protein L-citrulline  (cytoplasmic)
   Genes: EGW14173_1 or EGW15213_1 or EGW12397_1 or EGW12396_1 or EGV98983_1 or EGW12398_1
   KEGG R02621

310. Protein S-(1-hydroxy-2-oxopropyl)-L-cysteine + H2O <=> [Protein]-L-cysteine + Lactate (R11564__cytop), EC 3.5.1.124
   H2O + Protein S-(1-hydroxy-2-oxopropyl)-L-cysteine ⇌ Lactate + [Protein]-L-cysteine  (cytoplasmic)
   Genes: EGW14367_1
   KEGG R11564

311. S-Palmitoylprotein + H2O <=> Hexadecanoic acid + [Protein]-L-cysteine (R08602__cytop), EC 3.1.2.22
   S-Palmitoylprotein + H2O ⇌ Hexadecanoic acid + [Protein]-L-cysteine  (cytoplasmic)
   Genes: EGW04771_1 or EGV92589_1 or EGV99521_1 or EGW03419_1 or I79_000090 or EGW10178_1 or EGV91517_1 or EGV92773_1 or I79_000900 or EGW00043_1 or EGW09775_1
   KEGG R08602

312. Hexadecanoic acid + Protein <=> Palmitoyl-protein + H2O (R01705__cytop), EC 3.1.2.22
   Protein + Hexadecanoic acid ⇌ Palmitoyl-protein + H2O  (cytoplasmic)
   Genes: I79_000900 or EGW00043_1 or EGV92589_1 or EGW10178_1 or EGV91517_1 or EGV92773_1 or EGW03419_1 or EGW04771_1 or EGV99521_1 or I79_000090 or EGW09775_1
   KEGG R01705

313. Palmitoyl-CoA + [Protein]-L-cysteine <=> S-Palmitoylprotein + CoA (R10484__cytop)
   Palmitoyl-CoA + [Protein]-L-cysteine ⇌ CoA + S-Palmitoylprotein  (cytoplasmic)
   KEGG R10484

314. L-Cysteine + [Protein]-L-cysteine <=> L-Alanine + [Protein]-S-sulfanyl-L-cysteine (R11528__cytop)
   L-Cysteine + [Protein]-L-cysteine ⇌ L-Alanine + [Protein]-S-sulfanyl-L-cysteine  (cytoplasmic)
   KEGG R11528

315. [Enzyme]-S-sulfanylcysteine + [Protein]-L-cysteine <=> [Enzyme]-cysteine + [Protein]-S-sulfanyl-L-cysteine (R11529__cytop)
   [Enzyme]-S-sulfanylcysteine + [Protein]-L-cysteine ⇌ [Enzyme]-cysteine + [Protein]-S-sulfanyl-L-cysteine  (cytoplasmic)
   KEGG R11529

316. tRNA uridine + [Enzyme]-S-sulfanylcysteine + ATP <=> tRNA containing 2-thiouridine + [Enzyme]-cysteine + AMP + Diphosphate (R08700__cytop)
   tRNA uridine + [Enzyme]-S-sulfanylcysteine + ATP ⇌ [Enzyme]-cysteine + Diphosphate + AMP + tRNA containing 2-thiouridine  (cytoplasmic)
   KEGG R08700

317. N-Acetylmuramoyl-Ala + H2O <=> N-Acetylmuramate + L-Alanine (R04112__cytop), EC 3.5.1.28
   N-Acetylmuramoyl-Ala + H2O ⇌ L-Alanine + N-Acetylmuramate  (cytoplasmic)
   Genes: EGW10419_1 or EGV95490_1 or EGW10421_1
   KEGG R04112

318. Molybdoenzyme molybdenum cofactor + L-Cysteine + Reduced acceptor + H+ <=> Thio-molybdenum cofactor + L-Alanine + H2O + Acceptor (R11583__cytop), EC 2.8.1.9
   L-Cysteine + Molybdoenzyme molybdenum cofactor + Reduced acceptor + H+ ⇌ L-Alanine + Thio-molybdenum cofactor + H2O + Acceptor  (cytoplasmic)
   Genes: EGV93538_1
   KEGG R11583

319. 6-Methoxy-3-methyl-2-all-trans-polyprenyl-1,4-benzoquinol + Reduced acceptor + Oxygen <=> 3-Demethylubiquinol + Acceptor + H2O (R12067__cytop)
   Oxygen + 6-Methoxy-3-methyl-2-all-trans-polyprenyl-1,4-benzoquinol + Reduced acceptor ⇌ H2O + 3-Demethylubiquinol + Acceptor  (cytoplasmic)
   KEGG R12067

320. 2-(Hydroxysulfanyl)hercynine + Reduced acceptor <=> Ergothioneine + Acceptor + H2O (R11865__cytop), EC 4.4.1.36
   2-(Hydroxysulfanyl)hercynine + Reduced acceptor ⇌ H2O + Acceptor + Ergothioneine  (cytoplasmic)
   KEGG R11865

321. [eIF5A-precursor]-deoxyhypusine + Reduced acceptor + Oxygen <=> Protein N6-[(R)-4-amino-2-hydroxybutyl]-L-lysine + Acceptor + H2O (R04437__cytop), EC 1.14.99.29
   Oxygen + [eIF5A-precursor]-deoxyhypusine + Reduced acceptor ⇌ Protein N6-[(R)-4-amino-2-hydroxybutyl]-L-lysine + H2O + Acceptor  (cytoplasmic)
   Genes: EGW03117_1
   KEGG R04437

322. (S)-N-Methylcoclaurine + Oxygen + Reduced acceptor <=> 3'-Hydroxy-N-methyl-(S)-coclaurine + H2O + Acceptor (R04693__cytop)
   Oxygen + (S)-N-Methylcoclaurine + Reduced acceptor ⇌ H2O + 3'-Hydroxy-N-methyl-(S)-coclaurine + Acceptor  (cytoplasmic)
   KEGG R04693

323. Thyroxine + Reduced acceptor <=> Triiodothyronine + Iodide + Acceptor + H+ (R03734__cytop), EC 1.21.99.4
   Thyroxine + Reduced acceptor ⇌ Triiodothyronine + Acceptor + H+ + Iodide  (cytoplasmic)
   Genes: I79_001009 or EGV99748_1 or EGW05819_1
   KEGG R03734

324. (S)-2-Hydroxyglutarate + Acceptor <=> 2-Oxoglutarate + Reduced acceptor (R00298__cytop)
   (S)-2-Hydroxyglutarate + Acceptor ⇌ Reduced acceptor + 2-Oxoglutarate  (cytoplasmic)
   KEGG R00298

325. Reduced acceptor + Hydrogen peroxide <=> Acceptor + 2 H2O (R03532__cytop), EC 1.11.1.21, 1.11.1.7
   Hydrogen peroxide + Reduced acceptor ⇌ 2 H2O + Acceptor  (cytoplasmic)
   Genes: EGW04907_1 or EGV96616_1 or EGV96614_1 or EGV96617_1 or EGW04910_1
   KEGG R03532

326. 2 6-Iminocyclohexa-2,4-dienone + Acceptor <=> 2-Aminophenoxazin-3-one + Reduced acceptor (R08763__cytop), EC 1.10.3.4
   2 6-Iminocyclohexa-2,4-dienone + Acceptor ⇌ 2-Aminophenoxazin-3-one + Reduced acceptor  (cytoplasmic)
   KEGG R08763

327. Arachidonate + Reduced acceptor + 2 Oxygen <=> Prostaglandin H2 + Acceptor + H2O (R01599__cytop)
   Arachidonate + 2 Oxygen + Reduced acceptor ⇌ H2O + Prostaglandin H2 + Acceptor  (cytoplasmic)
   KEGG R01599

328. Heme I + Acceptor + H2O <=> Hydroxyheme I + Reduced acceptor (R12682__cytop)
   Heme I + H2O + Acceptor ⇌ Hydroxyheme I + Reduced acceptor  (cytoplasmic)
   KEGG R12682

329. (R)-2-Hydroxyglutarate + Acceptor <=> 2-Oxoglutarate + Reduced acceptor (R10575__cytop), EC 1.1.99.39
   (R)-2-Hydroxyglutarate + Acceptor ⇌ Reduced acceptor + 2-Oxoglutarate  (cytoplasmic)
   Genes: EGV95339_1 or EGW12987_1
   KEGG R10575

330. (S)-3-Hydroxybutanoate + 2-Oxoglutarate <=> Acetoacetate + (R)-2-Hydroxyglutarate (R03225__cytop)
   (S)-3-Hydroxybutanoate + 2-Oxoglutarate ⇌ (R)-2-Hydroxyglutarate + Acetoacetate  (cytoplasmic)
   KEGG R03225

331. (R)-2-Hydroxyglutarate + NAD+ <=> 2-Oxoglutarate + NADH + H+ (R11337__cytop)
   (R)-2-Hydroxyglutarate + NAD+ ⇌ NADH + 2-Oxoglutarate + H+  (cytoplasmic)
   KEGG R11337

332. 2-Oxoglutarate + Enzyme N6-(lipoyl)lysine <=> [Dihydrolipoyllysine-residue succinyltransferase] S-succinyldihydrolipoyllysine + CO2 (R01700__cytop), EC 1.2.4.2
   Enzyme N6-(lipoyl)lysine + 2-Oxoglutarate ⇌ CO2 + [Dihydrolipoyllysine-residue succinyltransferase] S-succinyldihydrolipoyllysine  (cytoplasmic)
   Genes: EGV95425_1 or EGW08634_1
   KEGG R01700

333. Hydroxyheme I <=> Heme A + H2O (R12683__cytop)
   Hydroxyheme I ⇌ Heme A + H2O  (cytoplasmic)
   KEGG R12683

334. L-Tyrosine + 2 NADP+ + 2 Iodide <=> 3,5-Diiodo-L-tyrosine + 2 NADPH (R10059__cytop), EC 1.21.1.1
   2 NADP+ + L-Tyrosine + 2 Iodide ⇌ 2 NADPH + 3,5-Diiodo-L-tyrosine  (cytoplasmic)
   Genes: I79_001154
   KEGG R10059

335. 3-Iodo-L-tyrosine + NADP+ + Iodide <=> 3,5-Diiodo-L-tyrosine + NADPH (R09522__cytop), EC 1.21.1.1
   NADP+ + 3-Iodo-L-tyrosine + Iodide ⇌ NADPH + 3,5-Diiodo-L-tyrosine  (cytoplasmic)
   Genes: I79_001154
   KEGG R09522

336. L-Tyrosine + NADP+ + Iodide <=> 3-Iodo-L-tyrosine + NADPH (R09521__cytop), EC 1.21.1.1
   NADP+ + L-Tyrosine + Iodide ⇌ NADPH + 3-Iodo-L-tyrosine  (cytoplasmic)
   Genes: I79_001154
   KEGG R09521

337. L-Amino acid + H2O + Oxygen <=> 2-Oxo acid + Ammonia + Hydrogen peroxide (R01259__cytop), EC 1.4.3.2
   L-Amino acid + Oxygen + H2O ⇌ 2-Oxo acid + Ammonia + Hydrogen peroxide  (cytoplasmic)
   Genes: EGW15000_1 or EGW08146_1 or EGW13432_1 or EGW13431_1
   KEGG R01259

338. D-Amino acid + H2O + Oxygen <=> 2-Oxo acid + Ammonia + Hydrogen peroxide (R01340__cytop), EC 1.4.3.3
   Oxygen + D-Amino acid + H2O ⇌ 2-Oxo acid + Ammonia + Hydrogen peroxide  (cytoplasmic)
   Genes: EGV98859_1 or EGW10626_1
   KEGG R01340

339. alpha-Amino acid + H2O + Oxygen <=> 2-Oxo acid + Ammonia + Hydrogen peroxide (R06124__cytop), EC 1.4.3.1, 1.4.3.2, 1.4.3.3, 1.4.3.7, 1.4.3.11
   Oxygen + alpha-Amino acid + H2O ⇌ 2-Oxo acid + Ammonia + Hydrogen peroxide  (cytoplasmic)
   Genes: EGW15000_1 or EGW13431_1 or EGW10626_1 or EGV98859_1 or EGW08146_1 or EGW13432_1
   KEGG R06124

340. (S)-2-Hydroxyacid + Oxygen <=> 2-Oxo acid + Hydrogen peroxide (R01341__cytop)
   Oxygen + (S)-2-Hydroxyacid ⇌ 2-Oxo acid + Hydrogen peroxide  (cytoplasmic)
   KEGG R01341

341. alpha-Amino acid <=> 2-Oxo acid + Ammonia (R06131__cytop), EC 4.3.1.17, 4.3.1.20, 4.3.1.19, 4.3.1.18
   alpha-Amino acid ⇌ 2-Oxo acid + Ammonia  (cytoplasmic)
   Genes: EGW13851_1 or EGW13850_1 or EGW13851_1 or EGW13850_1
   KEGG R06131

342. D-Glucosylsphingosine + H2O <=> D-Glucose + Sphingosine (R13178__cytop), EC 3.2.1.45
   D-Glucosylsphingosine + H2O ⇌ D-Glucose + Sphingosine  (cytoplasmic)
   Genes: EGW07878_1 or EGV98083_1
   KEGG R13178

343. Lactose + H2O <=> D-Glucose + beta-D-Galactose (R01100__cytop), EC 3.2.1.108
   Lactose + H2O ⇌ D-Glucose + beta-D-Galactose  (cytoplasmic)
   KEGG R01100

344. Protein alpha-D-glucosyl-1,2-beta-D-galactosyl-L-hydroxylysine + H2O <=> D-Glucose + Protein beta-D-galactosyl-L-hydroxylysine (R04503__cytop), EC 3.2.1.107
   Protein alpha-D-glucosyl-1,2-beta-D-galactosyl-L-hydroxylysine + H2O ⇌ D-Glucose + Protein beta-D-galactosyl-L-hydroxylysine  (cytoplasmic)
   Genes: EGW14471_1 or EGW14470_1
   KEGG R04503

345. Cyanoglycoside + H2O <=> Cyanohydrin + D-Glucose (R04949__cytop), EC 3.2.1.21
   Cyanoglycoside + H2O ⇌ D-Glucose + Cyanohydrin  (cytoplasmic)
   Genes: EGW04314_1 or EGV98875_1 or EGW14111_1 or EGV98978_1
   KEGG R04949

346. alpha-D-Galactose 1-phosphate + H2O <=> D-Galactose + Orthophosphate (R10622__cytop), EC 3.1.3.94
   alpha-D-Galactose 1-phosphate + H2O ⇌ D-Galactose + Orthophosphate  (cytoplasmic)
   Genes: EGW00716_1 or EGV92069_1
   KEGG R10622

347. Peptide diphthine methyl ester + H2O <=> Peptide diphthine + Methanol (R11166__cytop), EC 3.1.1.97
   Peptide diphthine methyl ester + H2O ⇌ Peptide diphthine + Methanol  (cytoplasmic)
   Genes: EGW07289_1
   KEGG R11166

348. ATP + Peptide diphthine + Ammonia + H+ <=> AMP + Diphosphate + Peptide diphthamide (R03613__cytop), EC 6.3.1.14
   Ammonia + Peptide diphthine + ATP + H+ ⇌ Diphosphate + Peptide diphthamide + AMP  (cytoplasmic)
   Genes: EGV92901_1
   KEGG R03613

349. Prenyl-L-cysteine + Oxygen + H2O <=> Prenal + L-Cysteine + Hydrogen peroxide (R07360__cytop), EC 1.8.3.5
   Oxygen + Prenyl-L-cysteine + H2O ⇌ L-Cysteine + Prenal + Hydrogen peroxide  (cytoplasmic)
   Genes: EGW11341_1 or EGW06910_1
   KEGG R07360

350. L-Tryptophan + Tetrahydropteridine + Oxygen <=> 5-Hydroxy-L-tryptophan + 4a-Hydroxy-5,6,7,8-tetrahydropteridine (R12542__nucl), EC 1.14.16.4
   L-Tryptophan + Tetrahydropteridine + Oxygen ⇌ 4a-Hydroxy-5,6,7,8-tetrahydropteridine + 5-Hydroxy-L-tryptophan  (nuclear)
   Genes: EGW05148_1 or EGW05149_1
   KEGG R12542

351. L-Tryptophan + Tetrahydrobiopterin + Oxygen <=> 5-Hydroxy-L-tryptophan + 4a-Hydroxytetrahydrobiopterin (R07213__nucl), EC 1.14.16.4
   Tetrahydrobiopterin + L-Tryptophan + Oxygen ⇌ 4a-Hydroxytetrahydrobiopterin + 5-Hydroxy-L-tryptophan  (nuclear)
   Genes: EGW05148_1 or EGW05149_1
   KEGG R07213

352. [Wnt]-O-(9Z)-hexadec-9-enoyl-L-serine + H2O <=> [Wnt]-L-serine + (9Z)-Hexadecenoic acid (R11202__mito), EC 3.1.1.98
   [Wnt]-O-(9Z)-hexadec-9-enoyl-L-serine + H2O ⇌ (9Z)-Hexadecenoic acid + [Wnt]-L-serine  (mitochondria)
   Genes: EGW06270_1 or EGW06271_1
   KEGG R11202

353. NADPH + 2 Ferricytochrome <=> NADP+ + 2 Ferrocytochrome + H+ (R00106__cytop), EC 1.6.2.4
   2 Ferricytochrome + NADPH ⇌ 2 Ferrocytochrome + NADP+ + H+  (cytoplasmic)
   Genes: EGW01833_1
   KEGG R00106

354. ATP + [DNA-directed RNA polymerase] <=> ADP + Phospho-[DNA-directed RNA polymerase] (R04358__cytop), EC 2.7.11.23
   [DNA-directed RNA polymerase] + ATP ⇌ ADP + Phospho-[DNA-directed RNA polymerase]  (cytoplasmic)
   Genes: EGV93381_1 or EGV97358_1 or EGW04343_1 or EGW07642_1 or EGW05291_1 or EGW11400_1 or EGV98863_1 or EGW12945_1 or EGW07678_1
   KEGG R04358

355. 6alpha,8beta-Dihydroxygermacra-1(10),4,11(13)-trien-12-oate <=> Eupatolide + H2O (R12268__cytop), EC 1.14.14.169
   6alpha,8beta-Dihydroxygermacra-1(10),4,11(13)-trien-12-oate ⇌ H2O + Eupatolide  (cytoplasmic)
   KEGG R12268

356. Tetrahydrobiopterin + NADP+ <=> 6-(1'-Hydroxy-2'-oxopropyl)-tetrahydropterin + NADPH + H+ (R11764__cytop), EC 1.1.1.21
   NADP+ + Tetrahydrobiopterin ⇌ NADPH + 6-(1'-Hydroxy-2'-oxopropyl)-tetrahydropterin + H+  (cytoplasmic)
   Genes: EGW01393_1 or EGW14053_1 or EGV94590_1 or EGV98808_1 or I79_000026
   KEGG R11764

357. 6-Lactoyl-5,6,7,8-tetrahydropterin <=> 6-(1'-Hydroxy-2'-oxopropyl)-tetrahydropterin (R11762__cytop), EC 1.1.1.153
   6-Lactoyl-5,6,7,8-tetrahydropterin ⇌ 6-(1'-Hydroxy-2'-oxopropyl)-tetrahydropterin  (cytoplasmic)
   Genes: EGV95750_1 or EGW02924_1
   KEGG R11762

358. 6-(1'-Hydroxy-2'-oxopropyl)-tetrahydropterin + NADP+ <=> 6-Pyruvoyltetrahydropterin + NADPH + H+ (R11763__cytop), EC 1.1.1.213, 1.1.1.153
   NADP+ + 6-(1'-Hydroxy-2'-oxopropyl)-tetrahydropterin ⇌ 6-Pyruvoyltetrahydropterin + NADPH + H+  (cytoplasmic)
   Genes: EGV95750_1 or EGW02924_1
   KEGG R11763

359. P1,P6-Bis(5'-adenosyl)hexaphosphate + H2O <=> 2 ATP (R09879__cytop), EC 3.6.1.61
   P1,P6-Bis(5'-adenosyl)hexaphosphate + H2O ⇌ 2 ATP  (cytoplasmic)
   Genes: EGW01519_1 or EGW11287_1
   KEGG R09879

360. 2'-Deoxy-5-hydroxymethylcytidine-5'-triphosphate <=> 5-Hydroxymethylcytosine in DNA (R11029__mito), EC 2.7.7.7
   2'-Deoxy-5-hydroxymethylcytidine-5'-triphosphate ⇌ 5-Hydroxymethylcytosine in DNA  (mitochondria)
   Genes: EGW13445_1 or EGV94861_1 or EGV95023_1 or EGW15192_1 or EGW03276_1 or EGW11039_1 or EGW00391_1 or EGW07626_1 or EGW08622_1 or I79_000465 or EGW11494_1 or EGW14338_1 or I79_000738 or I79_000351 or EGV98018_1 or EGW10314_1 or EGW08305_1 or EGW10119_1 or EGV95615_1 or EGV97139_1 or EGW02438_1 or EGW09529_1 or EGW01126_1
   KEGG R11029

361. ATP + Myosin light chain <=> ADP + Myosin light chain phosphate (R03150__cytop), EC 2.7.11.18
   Myosin light chain + ATP ⇌ ADP + Myosin light chain phosphate  (cytoplasmic)
   Genes: EGW08606_1 or EGV99237_1 or EGW02015_1 or EGW00292_1 or I79_000661
   KEGG R03150

362. Cytochrome P-450 oxidized form + NADPH <=> Cytochrome P-450 reduced form + NADP+ + H+ (R05102__cytop), EC 1.6.2.4
   NADPH + Cytochrome P-450 oxidized form ⇌ NADP+ + Cytochrome P-450 reduced form + H+  (cytoplasmic)
   Genes: EGW01833_1
   KEGG R05102

363. UDP-N-acetyl-D-galactosamine + D-Glucuronyl-N-acetyl-1,3-beta-D-galactosaminylproteoglycan <=> UDP + N-Acetyl-beta-D-galactosaminyl-1,4-beta-D-glucuronyl-N-acetyl-1,3-beta-D-galactosaminylproteoglycan (R04603__vacu), EC 2.4.1.175
   D-Glucuronyl-N-acetyl-1,3-beta-D-galactosaminylproteoglycan + UDP-N-acetyl-D-galactosamine ⇌ UDP + N-Acetyl-beta-D-galactosaminyl-1,4-beta-D-glucuronyl-N-acetyl-1,3-beta-D-galactosaminylproteoglycan  (vacuole)
   Genes: EGV97756_1 or EGV99421_1 or EGV91779_1 or EGW07808_1 or EGW04594_1
   KEGG R04603

364. 4,8,12-Trimethyltridecanoyl-CoA + Propanoyl-CoA <=> 3-Oxopristanoyl-CoA + CoA (R05330__pero), EC 2.3.1.176
   Propanoyl-CoA + 4,8,12-Trimethyltridecanoyl-CoA ⇌ 3-Oxopristanoyl-CoA + CoA  (peroxisome)
   Genes: EGV97950_1
   KEGG R05330

365. sn-Glycero-3-phospho-1-inositol + H2O <=> myo-Inositol + sn-Glycerol 3-phosphate (R01193__cytop), EC 3.1.4.44
   sn-Glycero-3-phospho-1-inositol + H2O ⇌ sn-Glycerol 3-phosphate + myo-Inositol  (cytoplasmic)
   Genes: EGW09417_1
   KEGG R01193

366. myo-Inositol phosphate + H2O <=> myo-Inositol + Orthophosphate (R07343__cytop), EC 3.1.3.25
   myo-Inositol phosphate + H2O ⇌ myo-Inositol + Orthophosphate  (cytoplasmic)
   Genes: EGV95817_1 or EGW00716_1 or EGV92069_1
   KEGG R07343

367. S-Adenosyl-L-methionine + Protein-L-arginine <=> S-Adenosyl-L-homocysteine + Protein N(omega)-methyl-L-arginine (R11216__nucl), EC 2.1.1.320, 2.1.1.319
   S-Adenosyl-L-methionine + Protein-L-arginine ⇌ Protein N(omega)-methyl-L-arginine + S-Adenosyl-L-homocysteine  (nuclear)
   Genes: EGV98493_1 or EGV98706_1 or EGW10879_1 or EGW06988_1 or EGV92210_1 or EGV96181_1 or EGV98025_1 or EGW10164_1
   KEGG R11216

368. S-Adenosyl-L-methionine + m7G(5')pppR-mRNA <=> S-Adenosyl-L-homocysteine + m7G(5')pppRm-mRNA (R03922__nucl), EC 2.1.1.57
   S-Adenosyl-L-methionine + m7G(5')pppR-mRNA ⇌ m7G(5')pppRm-mRNA + S-Adenosyl-L-homocysteine  (nuclear)
   Genes: EGW12112_1
   KEGG R03922

369. S-Adenosyl-L-methionine + Protein N(omega)-methyl-L-arginine <=> S-Adenosyl-L-homocysteine + Protein N(omega),N(omega)-dimethyl-L-arginine (R11217__nucl), EC 2.1.1.319
   S-Adenosyl-L-methionine + Protein N(omega)-methyl-L-arginine ⇌ S-Adenosyl-L-homocysteine + Protein N(omega),N(omega)-dimethyl-L-arginine  (nuclear)
   Genes: EGV96181_1 or EGW06988_1 or EGW10879_1 or EGV98493_1 or EGV98025_1
   KEGG R11217

370. 2 S-Adenosyl-L-methionine + Protein-L-arginine <=> 2 S-Adenosyl-L-homocysteine + Protein N(omega),N(omega)-dimethyl-L-arginine (R11219__nucl), EC 2.1.1.319
   2 S-Adenosyl-L-methionine + Protein-L-arginine ⇌ 2 S-Adenosyl-L-homocysteine + Protein N(omega),N(omega)-dimethyl-L-arginine  (nuclear)
   Genes: EGV96181_1 or EGW10879_1 or EGW06988_1 or EGV98025_1 or EGV98493_1
   KEGG R11219

371. S-Adenosyl-L-methionine + Adenine in rRNA <=> S-Adenosyl-L-homocysteine + rRNA containing N6-methyladenine (R07232__nucl), EC 2.1.1.181
   S-Adenosyl-L-methionine + Adenine in rRNA ⇌ S-Adenosyl-L-homocysteine + rRNA containing N6-methyladenine  (nuclear)
   Genes: EGW14216_1
   KEGG R07232

372. 4 S-Adenosyl-L-methionine + Peptide 2-(3-carboxy-3-aminopropyl)-L-histidine <=> 4 S-Adenosyl-L-homocysteine + Peptide diphthine methyl ester (R11165__nucl), EC 2.1.1.314
   4 S-Adenosyl-L-methionine + Peptide 2-(3-carboxy-3-aminopropyl)-L-histidine ⇌ 4 S-Adenosyl-L-homocysteine + Peptide diphthine methyl ester  (nuclear)
   Genes: EGW12411_1
   KEGG R11165